Riboflavin metabolism in Gardnerella vaginalis
Subsystem of 2702.479 (emmamglass/bacterialvaginosis_interactions), a genome-scale metabolic model of Gardnerella vaginalis. It holds 4 reactions and 3 genes.
The model file names no subsystems; reactions are grouped by the subsystem or pathway that their identifiers have in BiGG, VMH, KEGG or MetaCyc, so a group may be only a fragment of its pathway.
The model names genes by KEGG entries, such as clt:CM240_0372. These are probably homologs, not this organism's own genes.

1. 5-amino-6-(5-phosphoribitylamino)uracil phosphatase, EC 3.1.3.-, 3.1.3.104
   5-Amino-6--5-phosphoribitylaminouracil + H2O => 4--1-D-Ribitylamino-5-aminouracil + Phosphate  (cytosol)
   Genes: clt:CM240_0372

2. ATP:riboflavin 5'-phosphotransferase, EC 2.7.1.26
   Riboflavin + ATP <=> ADP + FMN  (cytosol)
   Genes: gvg:HMPREF0421_20346 or sbr:SY1_23010

3. ATP:FMN adenylyltransferase, EC 2.7.7.2
   ATP + FMN => FAD + PPi  (cytosol)
   Genes: gvg:HMPREF0421_20346 or sbr:SY1_23010

4. FAD nucleotidohydrolase, EC 3.6.1.18, 3.6.1.9
   FAD + H2O => FMN + AMP + 2 H+  (cytosol)